Organism: Mus musculus
Category: Metabolite Pathway / Metabolic
Propagated by homology from PW027717

Summary
A triglyceride (TG, triacylglycerol, TAG, or triacylglyceride) is an ester derived from glycerol and three fatty acids. Triglycerides are the main constituents of body fat in humans and other animals, as well as vegetable fat. They are also present in the blood to enable the bidirectional transference of adipose fat and blood glucose from the liver, and are a major component of human skin oils. (Wikipedia) De novo biosynthesis of triglycerides is also known as the phosphatidic acid pathway, and it is mainly associated with the liver and adipose tissue. All membrane-localized enzymes are coloured dark green in the image. First, dihydroxyacetone phosphate (or glycerone phosphate) from glycolysis is used by the cytosolic enzyme glycerol-3-phosphate dehydrogenase [NAD(+)] to synthesize sn-glycerol 3-phosphate. Second, the mitochondrial outer membrane enzyme glycerol-3-phosphate acyltransferase esterifies an acyl-group to the sn-1 position of sn-glycerol 3-phosphate to form 1-acyl-sn-glycerol 3-phosphate (lysophosphatidic acid or LPA). The next three steps are localized to the endoplasmic reticulum membrane. The enzyme 1-acyl-sn-glycerol-3-phosphate acyltransferase converts LPA into phosphatidic acid (1,2-diacyl-sn-glycerol 3-phosphate) by esterifying an acyl-group to the sn-2 position of the glycerol backbone. Next, magnesium-dependent phosphatidate phosphatase catalyzes the conversion of phosphatidic acid into diacylglycerol. Last, the enzyme diacylglycerol O-acyltransferase synthesizes triacylglycerol from diacylglycerol and a fatty acyl-CoA.

Reactions among these elements
1. Dihydroxyacetone phosphate + NADH => Glycerol 3-phosphate + NAD; enzyme: Glycerol-3-phosphate dehydrogenase [NAD(+)], cytoplasmic (Gpd1)
2. Octanoyl-CoA + Glycerol 3-phosphate => Coenzyme A + LysoPA(8:0/0:0); enzyme: Glycerol-3-phosphate acyltransferase (Gpam)
3. LysoPA(8:0/0:0) + Docosanoyl-CoA => Coenzyme A + PA(8:0/22:0); enzyme: 1-Acyl-sn-glycerol-3-phosphate acyltransferase
4. PA(8:0/22:0) + Water => DG(8:0/22:0/0:0) + Phosphate; enzyme: Phosphatidate phosphatase
5. DG(8:0/22:0/0:0) + Heptadecanoyl-CoA => TG(8:0/22:0/17:0) + Coenzyme A; enzyme: Diacylglycerol O-acyltransferase

Proteins
Glycerol-3-phosphate dehydrogenase [NAD(+)], cytoplasmic (Gpd1, P13707); Glycerol-3-phosphate dehydrogenase [NAD(+)], cytoplasmic (Gpd1, Q5DTS5); Glycerol-3-phosphate acyltransferase; 1-acyl-sn-glycerol-3-phosphate acyltransferase

Genes in the diagram
Gpam, Agpat1, Lpin1, Dgat1

Metabolites
Coenzyme A; DG(8:0/22:0/0:0); Dihydroxyacetone phosphate; Docosanoyl-CoA; Glycerol 3-phosphate; Heptadecanoyl-CoA; Hydrogen Ion; LysoPA(8:0/0:0); NAD; NADH; Octanoyl-CoA; PA(8:0/22:0); Phosphate; TG(8:0/22:0/17:0); Water

References
PMID 3027100, PMID 3755721, PMID 3015943, PMID 1721057, PMID 16682971, PMID 16141072, PMID 9299423, PMID 14656967, PMID 15367102, PMID 11792863, PMID 11138012, PMID 9789033

Pathway: De Novo Triacylglycerol Biosynthesis TG(8:0/22:0/17:0) (SMP0139493, PW141161)